One subsystem of Leptolyngbya_sp.O-77 (paromita98/RECONSTRUCTION-OF-GENOME-SCALE-METABOLIC-MODEL), a genome-scale metabolic model of an organism or community that the file does not name: 33 reactions and 1 gene.

1. Butanoate:CoA ligase (AMP-forming), EC 6.2.1.2, 6.2.1.3
   ATP + CoA + Butyrate → PPi + H+ + AMP + Butyryl-CoA  (cytosol)
   Genes: NZ_AP017367_1_2399742_2401505
   KEGG R01176; MetaNetX MNXR106852

2. Palmitate:CoA ligase (AMP-forming), EC 6.2.1.2, 6.2.1.3
   ATP + CoA + Palmitate → PPi + H+ + AMP + Palmitoyl-CoA  (cytosol)
   Genes: NZ_AP017367_1_2399742_2401505
   KEGG R01280; MetaNetX MNXR99153

3. FACOAL140(ISO), EC 6.2.1.2, 6.2.1.3
   ATP + CoA + fa1 → PPi + AMP + fa1coa  (cytosol)
   Genes: NZ_AP017367_1_2399742_2401505

4. FACOAL150(anteiso), EC 6.2.1.2, 6.2.1.3
   ATP + CoA + fa4 → PPi + AMP + fa4coa  (cytosol)
   Genes: NZ_AP017367_1_2399742_2401505

5. FACOAL150(ISO), EC 6.2.1.2, 6.2.1.3
   ATP + CoA + fa3 → PPi + AMP + fa3coa  (cytosol)
   Genes: NZ_AP017367_1_2399742_2401505

6. FACOAL160(ISO), EC 6.2.1.2, 6.2.1.3
   ATP + CoA + fa6 → PPi + AMP + fa6coa  (cytosol)
   Genes: NZ_AP017367_1_2399742_2401505

7. FACOAL170(anteiso), EC 6.2.1.2, 6.2.1.3
   ATP + CoA + fa12 → PPi + AMP + fa12coa  (cytosol)
   Genes: NZ_AP017367_1_2399742_2401505

8. FACOAL170(ISO), EC 6.2.1.2, 6.2.1.3
   ATP + CoA + fa11 → PPi + AMP + fa11coa  (cytosol)
   Genes: NZ_AP017367_1_2399742_2401505

9. acyl-coenzyme A ligase, EC 6.2.1.2, 6.2.1.3
   ATP + CoA + Myristic acid → PPi + H+ + AMP + Myristoyl-CoA  (cytosol)
   Genes: NZ_AP017367_1_2399742_2401505

10. fatty-acid-CoA ligase (decanoate transport via vectoral Co-A coupling), EC 6.2.1.2, 6.2.1.3
   ATP [cytosol] + CoA [cytosol] + H+ [extracellular space] + Decanoate [extracellular space] → PPi [cytosol] + 2 H+ [cytosol] + AMP [cytosol] + Decanoyl-CoA [cytosol]
   Genes: NZ_AP017367_1_2399742_2401505

11. fatty-acid-CoA ligase (dodecanoate transport via vectoral Co-A coupling), EC 6.2.1.2, 6.2.1.3
   ATP [cytosol] + CoA [cytosol] + H+ [extracellular space] + ddca [extracellular space] → PPi [cytosol] + 2 H+ [cytosol] + AMP [cytosol] + Lauroyl-CoA [cytosol]
   Genes: NZ_AP017367_1_2399742_2401505

12. fatty-acid-CoA ligase (tetradecanoate transport via vectoral Co-A coupling), EC 6.2.1.2, 6.2.1.3
   ATP [cytosol] + CoA [cytosol] + H+ [extracellular space] + Myristic acid [extracellular space] → PPi [cytosol] + 2 H+ [cytosol] + AMP [cytosol] + Myristoyl-CoA [cytosol]
   Genes: NZ_AP017367_1_2399742_2401505

13. fatty-acid-CoA ligase (tetradecenoate transport via vectoral Co-A coupling), EC 6.2.1.2, 6.2.1.3
   ATP [cytosol] + CoA [cytosol] + H+ [extracellular space] + tetradecenoate [extracellular space] → PPi [cytosol] + H+ [cytosol] + AMP [cytosol] + Tetradecenoyl-CoA [cytosol]
   Genes: NZ_AP017367_1_2399742_2401505

14. fatty-acid-CoA ligase (hexadecanoate transport via vectoral Co-A coupling), EC 6.2.1.2, 6.2.1.3
   ATP [cytosol] + CoA [cytosol] + H+ [extracellular space] + Palmitate [extracellular space] → PPi [cytosol] + 2 H+ [cytosol] + AMP [cytosol] + Palmitoyl-CoA [cytosol]
   Genes: NZ_AP017367_1_2399742_2401505

15. fatty-acid-CoA ligase (hexadecenoate transport via vectoral Co-A coupling), EC 6.2.1.2, 6.2.1.3
   ATP [cytosol] + CoA [cytosol] + H+ [extracellular space] + hexadecenoate [extracellular space] → PPi [cytosol] + H+ [cytosol] + AMP [cytosol] + Hexadecenoyl-CoA [cytosol]
   Genes: NZ_AP017367_1_2399742_2401505

16. fatty-acid-CoA ligase (octadecanoate transport via vectoral Co-A coupling), EC 6.2.1.2, 6.2.1.3
   ATP [cytosol] + CoA [cytosol] + H+ [extracellular space] + ocdca [extracellular space] → PPi [cytosol] + 2 H+ [cytosol] + AMP [cytosol] + strcoa [cytosol]
   Genes: NZ_AP017367_1_2399742_2401505

17. fatty-acid-CoA ligase (octadecenoate transport via vectoral Co-A coupling), EC 6.2.1.2, 6.2.1.3
   ATP [cytosol] + CoA [cytosol] + H+ [extracellular space] + octadecenoate [extracellular space] → PPi [cytosol] + H+ [cytosol] + AMP [cytosol] + Octadecenoyl-CoA [cytosol]
   Genes: NZ_AP017367_1_2399742_2401505

18. fatty-acid-CoA ligase (hexanoate transport via vectoral Co-A coupling), EC 6.2.1.2, 6.2.1.3
   ATP [cytosol] + CoA [cytosol] + H+ [extracellular space] + Hexanoate [extracellular space] → PPi [cytosol] + 2 H+ [cytosol] + AMP [cytosol] + Hexanoyl-CoA [cytosol]
   Genes: NZ_AP017367_1_2399742_2401505

19. fatty-acid-CoA ligase (octanoate transport via vectoral Co-A coupling), EC 6.2.1.2, 6.2.1.3
   ATP [cytosol] + CoA [cytosol] + H+ [extracellular space] + octanoate [extracellular space] → PPi [cytosol] + 2 H+ [cytosol] + AMP [cytosol] + Octanoyl-CoA [cytosol]
   Genes: NZ_AP017367_1_2399742_2401505

20. octanoyl-CoA ligase, EC 6.2.1.2, 6.2.1.3
   ATP + CoA + octanoate → PPi + H+ + AMP + Octanoyl-CoA  (cytosol)
   Genes: NZ_AP017367_1_2399742_2401505
   MetaNetX MNXR99205

21. fatty-acid--CoA ligase (octadecynoate), EC 6.2.1.2, 6.2.1.3
   ATP + CoA + octadecynoate → PPi + AMP + Octadecynoyl-CoA  (cytosol)
   Genes: NZ_AP017367_1_2399742_2401505

22. acyl-coenzyme A ligase, EC 6.2.1.2, 6.2.1.3
   ATP + CoA + ocdca → PPi + H+ + AMP + strcoa  (cytosol)
   Genes: NZ_AP017367_1_2399742_2401505
   MetaNetX MNXR99164

23. acyl-coenzyme A ligase, EC 6.2.1.2, 6.2.1.3
   ATP + CoA + ddca → PPi + H+ + AMP + Lauroyl-CoA  (cytosol)
   Genes: NZ_AP017367_1_2399742_2401505
   MetaNetX MNXR120051

24. fatty-acid--CoA ligase (decanoate), peroxisomal, EC 6.2.1.2, 6.2.1.3
   ATP + CoA + Decanoate → PPi + H+ + AMP + Decanoyl-CoA  (cytosol)
   Genes: NZ_AP017367_1_2399742_2401505
   MetaNetX MNXR118203

25. fatty-acid--CoA ligase (Iso-C16:1), EC 6.2.1.2, 6.2.1.3
   ATP + CoA + Fatty acid (Iso-C16:1) ⇌ PPi + H+ + AMP + Iso-C16:1 CoA  (cytosol)
   Genes: NZ_AP017367_1_2399742_2401505

26. fatty-acid--CoA ligase (anteiso-C17:1), EC 6.2.1.2, 6.2.1.3
   ATP + CoA + Fatty acid (Anteiso-C17:1) ⇌ PPi + H+ + AMP + Anteiso-C17:1 CoA  (cytosol)
   Genes: NZ_AP017367_1_2399742_2401505

27. fatty-acid--CoA ligase (Iso-C17:1), EC 6.2.1.2, 6.2.1.3
   ATP + CoA + Fatty acid (Iso-C17:1) ⇌ PPi + H+ + AMP + Iso-C17:1 CoA  (cytosol)
   Genes: NZ_AP017367_1_2399742_2401505

28. fatty-acid--CoA ligase (Iso-C14:0), EC 6.2.1.2, 6.2.1.3
   ATP + CoA + fa1 → PPi + AMP + Iso-C14:0 CoA  (cytosol)
   Genes: NZ_AP017367_1_2399742_2401505

29. fatty-acid--CoA ligase (anteiso-C15:0), EC 6.2.1.2, 6.2.1.3
   ATP + CoA + fa4 → PPi + AMP + Anteiso-C15:0 CoA  (cytosol)
   Genes: NZ_AP017367_1_2399742_2401505

30. fatty-acid--CoA ligase (Iso-C15:0), EC 6.2.1.2, 6.2.1.3
   ATP + CoA + fa3 → PPi + AMP + Iso-C15:0 CoA  (cytosol)
   Genes: NZ_AP017367_1_2399742_2401505

31. fatty-acid--CoA ligase (Iso-C16:0), EC 6.2.1.2, 6.2.1.3
   ATP + CoA + fa6 → PPi + AMP + Iso-C16:0 CoA  (cytosol)
   Genes: NZ_AP017367_1_2399742_2401505

32. fatty-acid--CoA ligase (Iso-C17:0), EC 6.2.1.2, 6.2.1.3
   ATP + CoA + fa11 → PPi + AMP + Iso-C17:0 CoA  (cytosol)
   Genes: NZ_AP017367_1_2399742_2401505

33. acyl coa transferase (c18:1(c9)), EC 6.2.1.2, 6.2.1.3
   ATP + CoA + Oleate → PPi + H+ + AMP + cis-octadec-9-enoyl-coa  (cytosol)
   Genes: NZ_AP017367_1_2399742_2401505
   MetaNetX MNXR122919

Subsystem: 6-gingerol analog biosynthesis (engineered)